Cardiolipin Biosynthesis CL(14:1(9Z)/14:1(9Z)/16:1(11Z)/26:1(11Z)) (PW010622)

Organism: Saccharomyces cerevisiae S288C
Source: YMDB

Reactions of these enzymes among the pathway's metabolites:
1. PA(14:1(9Z)/14:1(9Z)) + Hydrogen Ion + Cytidine triphosphate => Pyrophosphate + CDP-DG(14:1(9Z)/14:1(9Z)); enzyme: Phosphatidate cytidylyltransferase (CDS1), Phosphatidate cytidylyltransferase, mitochondrial (TAM41)
2. CDP-DG(14:1(9Z)/14:1(9Z)) + Glycerol 3-phosphate => PGP(16:0/16:0) + Hydrogen Ion + Cytidine monophosphate; enzyme: CDP-diacylglycerol--glycerol-3-phosphate 3-phosphatidyltransferase (PGS1)
3. PGP(16:0/16:0) + water => phosphate + PG(16:0/16:0); enzyme: Phosphatidylglycerophosphatase GEP4, mitochondrial (GEP4)
4. PG(16:0/16:0) + CDP-DG(16:1(11Z)/26:1(11Z)) => Cytidine monophosphate + Hydrogen Ion + CL(14:1(9Z)/14:1(9Z)/16:1(11Z)/26:1(11Z)); enzyme: Cardiolipin synthase (CRD1)
5. CL(14:1(9Z)/14:1(9Z)/16:1(11Z)/26:1(11Z)) => 1-MLCL(0:0/16:0/16:0/16:0); enzyme: Cld1p (N1P9W4)
6. 2-MLCL(16:0/16:0/16:0/0:0) => CL(14:1(9Z)/14:1(9Z)/16:1(11Z)/26:1(11Z)); enzyme: Taz1p (N1NWI7)

Proteins:
Probable 1-acyl-sn-glycerol-3-phosphate acyltransferase (SLC1, YDL052C, P33333); Glycerol-3-phosphate O-acyltransferase 1 (GPT1, YBL011W, P32784); Glycerol-3-phosphate O-acyltransferase 2 (GPT2, YKR067W, P36148); Lysophospholipid acyltransferase (ALE1, YOR175C, Q08548); CDP-diacylglycerol--glycerol-3-phosphate 3-phosphatidyltransferase (PGS1, YCL004W, P25578); Phosphatidate cytidylyltransferase (CDS1, YBR029C, P38221); Cardiolipin synthase (CRD1, YDL142C, Q07560); Lipase 5 (TGL5, YOR081C, Q12043); Lipase 4 (TGL4, YKR089C, P36165); Phosphatidylglycerophosphatase GEP4, mitochondrial (GEP4, YHR100C, P38812); Taz1p (N1NWI7); Cld1p (N1P9W4); Mitochondrial distribution and morphology protein 35 (MDM35, YKL053C-A, O60200); Mitochondrial distribution and morphology protein 10 (MDM10, YAL010C, P18409); Maintenance of mitochondrial morphology protein 1 (MMM1, YLL006W, P41800); Mitochondrial distribution and morphology protein 34 (MDM34, YGL219C, P53083); Phosphatidate cytidylyltransferase, mitochondrial (TAM41, YGR046W, P53230); Protein UPS1, mitochondrial (UPS1, YLR193C, Q05776); Lysophosphatidic acid:oleoyl-CoA acyltransferase 1 (LOA1, YPR139C, Q06508); Mitochondrial distribution and morphology protein 12 (MDM12, YOL009C, Q92328)

Metabolites:
Coenzyme A; Glycerol 3-phosphate; Pyrophosphate; LPA(16:0/0:0); Cytidine triphosphate; Palmityl-CoA; Dihydroxyacetone phosphate; Cytidine monophosphate; NADPH; NADP; hexadec-2-enoyl-CoA; palmitoyl-CoA; hydron; water; phosphate; PA(16:0/16:1(9Z)); CL(14:1(9Z)/14:1(9Z)/16:1(11Z)/26:1(11Z)); 1-MLCL(0:0/16:0/16:0/16:0); 2-MLCL(16:0/16:0/16:0/0:0); CDP-DG(14:1(9Z)/14:1(9Z)); CDP-DG(16:1(11Z)/26:1(11Z)); PA(14:1(9Z)/14:1(9Z)); PGP(16:0/16:0); PG(16:0/16:0); Glycerone phosphate